Escherichia_7 (cgj-tang/MAMBO_MCMC_run): Ascorbate and aldarate metabolism
Organism: Escherichia coli B088
9 reactions and 8 genes.
The model file names no subsystems; reactions are grouped by the subsystem or pathway that their identifiers have in BiGG, VMH, KEGG or MetaCyc, so a group may be only a fragment of its pathway.

1. galactarate hydro lyase 5 dehydro 4 deoxy D glucarate forming (rxn03887_c0), EC 4.2.1.42
   D-Mucic acid => H2O + 5-Dehydro-4-deoxy-D-glucarate  (cytosol_0)
   Genes: (fig|550672.3.peg.2720) or (fig|550672.3.peg.3859)

2. 5-Dehydro-4-deoxy-D-glucarate tartronate-semialdehyde-lyase (rxn01990_c0), EC 4.1.2.20
   5-Dehydro-4-deoxy-D-glucarate <=> Pyruvate + Tartronate semialdehyde  (cytosol_0)
   Genes: fig|550672.3.peg.2717

3. rxn02346 (rxn02346_c0), EC 4.1.2.20
   Pyruvate + Tartronate semialdehyde <=> 2-Dehydro-3-deoxy-D-glucarate  (cytosol_0)
   Genes: fig|550672.3.peg.2717

4. rxn07488 (rxn07488_c0), EC 5.1.3.-
   GDP-L-gulose <=> GDP-L-galactose  (cytosol_0)
   Genes: fig|550672.3.peg.1750

5. rxn07493 (rxn07493_c0), EC 2.7.7.-, 2.7.7.69
   Phosphate + H+ + GDP-L-galactose <=> GDP + L-Galactose 1-phosphate  (cytosol_0)
   Genes: fig|550672.3.peg.3298

6. D-glucarate hydro-lyase (rxn07845_c0), EC 4.2.1.40
   D-Glucarate => H2O + 2-Dehydro-3-deoxy-D-glucarate  (cytosol_0)
   Genes: fig|550672.3.peg.3008

7. L-ascorbate 6-phosphate lactonase (rxn07492_c0), EC 3.1.1.-
   H2O + L-Ascorbate 6-phosphate => 3-keto-L-gulonate-6-phosphate  (cytosol_0)
   Genes: fig|550672.3.peg.4544

8. D-Glucarate hydro-lyase (rxn01989_c0), EC 4.2.1.40
   D-Glucarate => H2O + 5-Dehydro-4-deoxy-D-glucarate  (cytosol_0)
   Genes: fig|550672.3.peg.3008

9. 2-Dehydro-3-deoxy-L-arabinonate hydro-lyase (rxn01633_c0), EC 4.2.1.141, 4.2.1.43
   2-Dehydro-3-deoxy-L-pentonate => H2O + 2,5-Dioxopentanoate  (cytosol_0)
   Genes: fig|550672.3.peg.1773

Genes: fig|550672.3.peg.2720, fig|550672.3.peg.3859, fig|550672.3.peg.1750, fig|550672.3.peg.3008, fig|550672.3.peg.4544, fig|550672.3.peg.2717, fig|550672.3.peg.3298, fig|550672.3.peg.1773